allOutput (diCenzo-GC/Rhizobium_review_article): Thiamine metabolism
Organism: an organism or community that the file does not name
6 reactions and 6 genes.
The model file names no subsystems; reactions are grouped by the subsystem or pathway that their identifiers have in BiGG, VMH, KEGG or MetaCyc, so a group may be only a fragment of its pathway.

- ATP + Toxopyrimidine <-> ADP + 4-Amino-5-phosphomethyl-2-methylpyrimidine in the cytosol. Hydroxymethylpyrimidine kinase (EC 2.7.1.49), encoded by smb20962. PROTEIN_ASSOCIATION:ThiD;KEGG_RID:R03471;PROTEIN_CLASS:2.7.1.49;SUPPORT_LEVEL:Experimental;REFERENCES:Finan et al 1986; Pobigaylo et al 2008;The inclusion of thiamine in the medium during this TnSeq study meant that this reaction was non-essential.
- ATP + 4-Amino-5-phosphomethyl-2-methylpyrimidine <-> ADP + 4-Amino-2-methyl-5-diphosphomethylpyrimidine in the cytosol. Phoshomethylpyrimidine kinase (EC 2.7.4.7), encoded by smb20962. PROTEIN_ASSOCIATION:ThiD;KEGG_RID:R04509;PROTEIN_CLASS:2.7.4.7;SUPPORT_LEVEL:Experimental;REFERENCES:Finan et al 1986; Pobigaylo et al 2008;The inclusion of thiamine in the medium during this TnSeq study meant that this reaction was non-essential.
- H+ + 4-Methyl-5--2-phosphoethyl-thiazole + 4-Amino-2-methyl-5-diphosphomethylpyrimidine <-> PPi + Thiamine phosphate in the cytosol. 2-Methyl-4-amino-5-hydroxymethylpyrimidine diphosphate 4-methyl-4-aminopyridine-5-methyltransferase (EC 2.5.1.3), encoded by smc03996 or smb20618. PROTEIN_ASSOCIATION:(ThiE2 or ThiE);KEGG_RID:R03223;PROTEIN_CLASS:2.5.1.3;SUPPORT_LEVEL:Experimental but incomplete;REFERENCES:Finan et al 1986;Experimental evidence is consistent with ThiE catalyzing this reaction, but it has not been examined whether ThiE2 can also perform this reaction.  In B. subtilis, the TenI protein first converts the substrate of the cpd02654 substrate of this reaction to a different metabolite, which is then used by ThiE (Hazra et al 2011), but ThiE can also usethe cpd02654 substrate in vitro.  As we did not detect a TenI ortholog in S. meliloti, we have set ThiE to u
- ATP + Thiamine phosphate -> ADP + TPP in the cytosol. Thiamine-phosphate kinase (EC 2.7.4.16), encoded by smc03995. PROTEIN_ASSOCIATION:Smc03995;KEGG_RID:R00617;PROTEIN_CLASS:2.7.4.16;SUPPORT_LEVEL:Predicted;REFERENCES:This study;The smc03995 gene appeared essential in this TnSeq data.  As this gene appears to be part of an operon with thiE2 (involved in the previous reaction in thiamine biosynthesis), and as the protein catalyzing the current reaction has not been identified, we predict that Smc03995 may fulfill this function.  However, this may be incorrect, particularly as thiamine was included in the medium, which we expect should have rendered this reaction non-essential (and thus smc03995 still being 
- Glycine -> 3 H+ + Iminoglycine in the cytosol. glycine oxidase (EC 1.4.3.19), encoded by smb20616. PROTEIN_ASSOCIATION:ThiO;KEGG_RID:R07463;PROTEIN_CLASS:1.4.3.19;SUPPORT_LEVEL:Experimental;REFERENCES:Finan et al 1986; Pobigaylo et al 2008;The inclusion of thiamine in the medium during this TnSeq study meant that this reaction was non-essential.
- Pyruvate + H+ + Glyceraldehyde3-phosphate -> CO2 + 1-deoxy-D-xylulose5-phosphate in the cytosol. 1-deoxy-D-xylulose-5-phosphate synthase (EC 2.2.1.7), encoded by smc00972. PROTEIN_ASSOCIATION:Dxs;KEGG_RID:R05636;PROTEIN_CLASS:2.2.1.7;SUPPORT_LEVEL:Experimental;REFERENCES:Cowie et al 2006; This study